Butanoate metabolism in Weissella confusa
Subsystem of Weissella_confusa_MAG_01__testmultiplegenomes_RAST_fbamodel_SEED_model (TheMEMOLab/SalmonMicrobialGenomeAtlas_SMGA), a genome-scale metabolic model of Weissella confusa. It holds 3 reactions and 4 genes.
The model file names no subsystems; reactions are grouped by the subsystem or pathway that their identifiers have in BiGG, VMH, KEGG or MetaCyc, so a group may be only a fragment of its pathway.

1. rxn02527, EC 1.1.1.-
   NADH + H+ + Butanal => NAD + n-Butanol  (cytosol_0)
   Genes: Weissella_confusa_MAG_01__testmultiplegenomes.RAST.CDS.675 or Weissella_confusa_MAG_01__testmultiplegenomes.RAST.CDS.192

2. R Butane 2 3 diol NAD plus oxidoreductase, EC 1.1.1.4
   NAD + BDOH <=> NADH + H+ + (-)-acetoin  (cytosol_0)
   Genes: Weissella_confusa_MAG_01__testmultiplegenomes.RAST.CDS.1300

3. S 2 Hydroxy 2 methyl 3 oxobutanoate carboxy lyase, EC 4.1.1.5
   H+ + (2S)-2-hydroxy-2-methyl-3-oxobutanoate => CO2 + (-)-acetoin  (cytosol_0)
   Genes: Weissella_confusa_MAG_01__testmultiplegenomes.RAST.CDS.667